AGORA2 Escherichia coli KTE78: Plant polysaccharide degradation
Organism: Escherichia coli KTE78
6 reactions and 5 genes.

1. UDP-apiose:apigenin 7-O-beta-D-glucoside 2-O-beta-D-apiofuranosyltransferase (ABGAFT)
   Apigenin 7-O-beta-D-glucoside + UDP-apiose <-> Apigenin 7-O-[beta-D-apiosyl-(1->2)-beta-D-glucoside] + H+ + UDP  (cytosol)
   Genes: A1US_RS17955

2. ATP:L-arabinose 1-phosphotransferase (ARABPT)
   L-arabinose + ATP <-> ADP + beta-L-Arabinose 1-phosphate  (cytosol)
   Genes: A1US_RS00555 or WP_001590968.1

3. a-galactosidase (melibiose) (GALS3), EC 3.2.1.22
   H2O + Melibiose -> D-Galactose + D-glucose  (cytosol)
   Genes: A1US_RS21560

4. a-galactosidase (stachyose) (STYSGH), EC 3.2.1.22
   H2O + Stachyose <-> D-Galactose + Raffinose  (cytosol)
   Genes: A1US_RS21560

5. Raffinose galactohydrolase (RAFGH), EC 3.2.1.22
   H2O + Raffinose -> D-Galactose + Sucrose  (cytosol)
   Genes: A1US_RS21560

6. Vicianin hydrolase (VCNH)
   Benzaldehyde cyanohydrin + Vicianose <-> H2O + (R)-Vicianin  (cytosol)
   Genes: A1US_RS01625

Genes: A1US_RS17955, A1US_RS00555, WP_001590968.1, A1US_RS21560, A1US_RS01625